Path2Models BMID000000142747: Lysine degradation
Organism: Leptospira interrogans serogroup Icterohaemorrhagiae serovar Lai (strain IPAV)
4 reactions and 7 genes.
The model assigns no subsystems; reactions are grouped by the KEGG pathway of their KEGG reaction, so a group may be only a fragment of its pathway. Arrows are two-way because the pipeline did not curate directions.

1. (S)-3-Hydroxybutanoyl-CoA hydro-lyase, EC 4.2.1.-, 4.2.1.116, 4.2.1.17, 4.2.1.55
   H2O + crotonoyl-CoA(4-) ⇌ (S)-3-hydroxybutanoyl-CoA(4-)  (intracellular)
   Genes: LIF_A0836 or LIF_A0972

2. Acetyl-CoA:acetyl-CoA C-acetyltransferase, EC 2.3.1.16, 2.3.1.9
   CoA + acetoacetyl-CoA(4-) ⇌ 2 acetyl-CoA(4-)  (intracellular)
   Genes: LIF_A0390 or LIF_A2529 or LIF_A3297

3. 2-Oxoadipate:lipoamde 2-oxidoreductase(decarboxylating and acceptor-succinylating), EC 1.2.4.2
   2 H(+) + 2-oxoadipate(2-) + Enzyme N6-(lipoyl)lysine ⇌ CO(2) + [Dihydrolipoyllysine-residue succinyltransferase] S-glutaryldihydrolipoyllysine  (intracellular)
   Genes: LIF_A0993

4. Glutaryl-CoA:dihydrolipoamide S-succinyltransferase, EC 2.3.1.61
   dihydrolipoylprotein + glutaryl-CoA(5-) ⇌ CoA + [Dihydrolipoyllysine-residue succinyltransferase] S-glutaryldihydrolipoyllysine  (intracellular)
   Genes: LIF_A0991